KBase model GCF_000093025.1: beta-Alanine metabolism
Organism: Methylotenera versatilis 301
6 reactions and 8 genes.
The model file names no subsystems; reactions are grouped by the subsystem or pathway that their identifiers have in BiGG, VMH, KEGG or MetaCyc, so a group may be only a fragment of its pathway.

reaction | equation | compartment | EC | gene rule | PMID
rxn00501_c0: 3-Oxopropanoate:NAD+ oxidoreductase (decarboxylating, CoA-acetylating) | NAD + CoA + 3-Oxopropanoate <-> NADH + CO2 + Acetyl-CoA | cytosol | 1.2.1.18, 1.2.1.27 | M301_RS05275 | -
rxn00656_c0: L-Alanine:3-oxopropanoate aminotransferase | L-Alanine + 3-Oxopropanoate <-> Pyruvate + beta-Alanine | cytosol | 2.6.1.18 | M301_RS05455 and M301_RS05280 | -
rxn00653_c0: 3-aminopropanal:NAD+ oxidoreductase | NADH + 2 H+ + beta-Alanine <-> H2O + NAD + 3-Aminopropanal | cytosol | 1.2.1.-, 1.2.1.19, 1.2.1.3 | M301_RS05485 and M301_RS04670 | -
rxn01791_c0: (R)-Pantoate:beta-alanine ligase (AMP-forming) | ATP + beta-Alanine + Pantoate -> PPi + AMP + 2 H+ + PAN | cytosol | 6.3.2.1 | M301_RS10900 | -
rxn02181_c0: 3-Hydroxypropionyl-CoA hydro-lyase | 3-Hydroxypropanoyl-CoA <-> H2O + Acrylyl-CoA | cytosol | 4.2.1.116, 4.2.1.17 | M301_RS12450 | -
rxn00346_c0: L-aspartate 1-carboxy-lyase (beta-alanine-forming) | L-Aspartate + H+ -> CO2 + beta-Alanine | cytosol | 4.1.1.11, 4.1.1.15 | M301_RS10905 | -